AGORA2 Escherichia coli KTE234: Transport, periplasmatic (part 3 of 6)
Organism: Escherichia coli KTE234
1143 reactions.

- cerivastatin-M1-glucuronide [periplasm] + H+ [periplasm] → cerivastatin-M1-glucuronide [cytosol] + H+ [cytosol]. Glucuronate transport in via proton symport cerivastatin-M1-glucuronide, periplasmatic, no gene assigned.
- cerivastatin-M23-glucuronide [extracellular space] ⇌ cerivastatin-M23-glucuronide [periplasm]. cerivastatin-M23-glucuronide diffusion extracellular to periplasm, no gene assigned.
- cerivastatin-M23-glucuronide [periplasm] + H+ [periplasm] → cerivastatin-M23-glucuronide [cytosol] + H+ [cytosol]. Glucuronate transport in via proton symport cerivastatin-M23-glucuronide, periplasmatic, no gene assigned.
- Cyanate [extracellular space] ⇌ Cyanate [periplasm]. Cyanate diffusion extracellular to periplasm, no gene assigned.
- Cyanate [periplasm] + H+ [periplasm] → Cyanate [cytosol] + H+ [cytosol]. Cyanate transport via proton symport, periplasmatic, no gene assigned.
- Cytidine [extracellular space] ⇌ Cytidine [periplasm]. Cytidine diffusion extracellular to periplasm, no gene assigned.
- Cytidine [periplasm] + H+ [periplasm] → Cytidine [cytosol] + H+ [cytosol]. cytidine transport in via proton symport, periplasmatic, no gene assigned.
- Cytidine [periplasm] + Sodium [periplasm] → Cytidine [cytosol] + Sodium [cytosol]. Cytidine Transport in via Sodium Symport, periplasmatic, no gene assigned.
- Clonazepam [extracellular space] ⇌ Clonazepam [periplasm]. Clonazepam diffusion extracellular to periplasm, no gene assigned.
- Deaminated Amiodarone Glucuronide (M14) [extracellular space] ⇌ Deaminated Amiodarone Glucuronide (M14) [periplasm]. Deaminated Amiodarone Glucuronide (M14) diffusion extracellular to periplasm, no gene assigned.
- Deaminated Amiodarone Glucuronide (M14) [periplasm] + H+ [periplasm] → Deaminated Amiodarone Glucuronide (M14) [cytosol] + H+ [cytosol]. Glucuronate transport in via proton symport Deaminated Amiodarone Glucuronide (M14), periplasmatic, no gene assigned.
- Deaminated Amiodarone (M5) [cytosol] → Deaminated Amiodarone (M5) [periplasm]. beta-glucuronidase reaction product export Deaminated Amiodarone (M5), periplasmatic, no gene assigned.
- Deaminated Amiodarone (M5) [extracellular space] ⇌ Deaminated Amiodarone (M5) [periplasm]. Deaminated Amiodarone (M5) diffusion extracellular to periplasm, no gene assigned.
- 2-deoxyadenosine [extracellular space] ⇌ 2-deoxyadenosine [periplasm]. 2-deoxyadenosine diffusion extracellular to periplasm, no gene assigned.
- 2-deoxyadenosine [periplasm] + H+ [periplasm] ⇌ 2-deoxyadenosine [cytosol] + H+ [cytosol]. deoxyadenosine transport in via proton symport reversible, periplasmatic, no gene assigned.
- Diclofenac Acyl Glucuronide [extracellular space] ⇌ Diclofenac Acyl Glucuronide [periplasm]. Diclofenac Acyl Glucuronide diffusion extracellular to periplasm, no gene assigned.
- Diclofenac Acyl Glucuronide [periplasm] + H+ [periplasm] → Diclofenac Acyl Glucuronide [cytosol] + H+ [cytosol]. Glucuronate transport in via proton symport Diclofenac Acyl Glucuronide, periplasmatic, no gene assigned.
- Diclofenac [cytosol] → Diclofenac [periplasm]. beta-glucuronidase reaction product export Diclofenac, periplasmatic, no gene assigned.
- Diclofenac [extracellular space] ⇌ Diclofenac [periplasm]. Diclofenac diffusion extracellular to periplasm, no gene assigned.
- deoxycholic acid [extracellular space] ⇌ deoxycholic acid [periplasm]. deoxycholic acid diffusion extracellular to periplasm, no gene assigned.
- Deoxycytidine [extracellular space] ⇌ Deoxycytidine [periplasm]. Deoxycytidine diffusion extracellular to periplasm, no gene assigned.
- Deoxycytidine [periplasm] + H+ [periplasm] ⇌ Deoxycytidine [cytosol] + H+ [cytosol]. deoxycytidine transport in via proton symport reversible, periplasmatic, no gene assigned.
- Di-N-Desethylamiodarone Glucuronide Conjugate (DDEA_Glc) [extracellular space] ⇌ Di-N-Desethylamiodarone Glucuronide Conjugate (DDEA_Glc) [periplasm]. Di-N-Desethylamiodarone Glucuronide Conjugate (DDEA_Glc)  diffusion extracellular to periplasm, no gene assigned.
- Di-N-Desethylamiodarone Glucuronide Conjugate (DDEA_Glc) [periplasm] + H+ [periplasm] → Di-N-Desethylamiodarone Glucuronide Conjugate (DDEA_Glc) [cytosol] + H+ [cytosol]. Glucuronate transport in via proton symport Di-N-Desethylamiodarone Glucuronide Conjugate (DDEA_Glc), periplasmatic, no gene assigned.
- Di-N-Desethylamiodarone (DDEA) [cytosol] → Di-N-Desethylamiodarone (DDEA) [periplasm]. beta-glucuronidase reaction product export Di-N-Desethylamiodarone (DDEA), periplasmatic, no gene assigned.
- Di-N-Desethylamiodarone (DDEA) [extracellular space] ⇌ Di-N-Desethylamiodarone (DDEA) [periplasm]. Di-N-Desethylamiodarone (DDEA)  diffusion extracellular to periplasm, no gene assigned.
- Desmethylastemozole Glucuronide [extracellular space] ⇌ Desmethylastemozole Glucuronide [periplasm]. Desmethylastemozole Glucuronide diffusion extracellular to periplasm, no gene assigned.
- Desmethylastemozole Glucuronide [periplasm] + H+ [periplasm] → Desmethylastemozole Glucuronide [cytosol] + H+ [cytosol]. Glucuronate transport in via proton symport Desmethylastemozole Glucuronide, periplasmatic, no gene assigned.
- Desmethylastemizole [cytosol] → Desmethylastemizole [periplasm]. beta-glucuronidase reaction product export Desmethylastemizole, periplasmatic, no gene assigned.
- Desmethylastemizole [extracellular space] ⇌ Desmethylastemizole [periplasm]. Desmethylastemizole diffusion extracellular to periplasm, no gene assigned.
- Gemcitabine [extracellular space] ⇌ Gemcitabine [periplasm]. Gemcitabine diffusion extracellular to periplasm, no gene assigned.
- Gemcitabine + H2O + H+ → 2,2-Difluorodeoxyuridine + Ammonium in the periplasm. Cytidine Deaminase (Gemcitabine), periplasmatic, no gene assigned.
- 2,2-Difluorodeoxyuridine [extracellular space] ⇌ 2,2-Difluorodeoxyuridine [periplasm]. 2,2-Difluorodeoxyuridine diffusion extracellular to periplasm, no gene assigned.
- glycochenodeoxycholate [extracellular space] ⇌ glycochenodeoxycholate [periplasm]. glycochenodeoxycholate diffusion extracellular to periplasm, no gene assigned.
- Deoxyguanosine [extracellular space] ⇌ Deoxyguanosine [periplasm]. Deoxyguanosine diffusion extracellular to periplasm, no gene assigned.
- Deoxyguanosine [periplasm] + H+ [periplasm] → Deoxyguanosine [cytosol] + H+ [cytosol]. deoxyguanosine transport in via proton symport, periplasmatic, no gene assigned.
- 2,3-dihydroxicinnamic acid [extracellular space] ⇌ 2,3-dihydroxicinnamic acid [periplasm]. 2,3-dihydroxicinnamic acid diffusion extracellular to periplasm, no gene assigned.
- 2,3-dihydroxicinnamic acid [periplasm] + H+ [periplasm] ⇌ 2,3-dihydroxicinnamic acid [cytosol] + H+ [cytosol]. 2,3-dihydroxicinnamic acid transport in via proton symport reversible, periplasmatic, no gene assigned.
- 3-(2,3-Dihydroxyphenyl)propanoate [extracellular space] ⇌ 3-(2,3-Dihydroxyphenyl)propanoate [periplasm]. 3-(2,3-Dihydroxyphenyl)propanoate diffusion extracellular to periplasm, no gene assigned.
- 3-(2,3-Dihydroxyphenyl)propanoate [periplasm] + H+ [periplasm] ⇌ 3-(2,3-Dihydroxyphenyl)propanoate [cytosol] + H+ [cytosol]. 3-(2,3-Dihydroxyphenyl)propanoate transport in via proton symport reversible, periplasmatic, no gene assigned.
- Digoxin 16-Glucuronide [extracellular space] ⇌ Digoxin 16-Glucuronide [periplasm]. Digoxin 16-Glucuronide diffusion extracellular to periplasm, no gene assigned.
- Digoxin 16-Glucuronide [periplasm] + H+ [periplasm] → Digoxin 16-Glucuronide [cytosol] + H+ [cytosol]. Glucuronate transport in via proton symport Digoxin 16-Glucuronide, periplasmatic, no gene assigned.
- Digoxin [cytosol] → Digoxin [periplasm]. beta-glucuronidase reaction product export Digoxin, periplasmatic, no gene assigned.
- Digoxin [extracellular space] ⇌ Digoxin [periplasm]. Digoxin diffusion extracellular to periplasm, no gene assigned.
- Deoxyinosine [extracellular space] ⇌ Deoxyinosine [periplasm]. Deoxyinosine diffusion extracellular to periplasm, no gene assigned.
- Deoxyinosine [periplasm] + H+ [periplasm] → Deoxyinosine [cytosol] + H+ [cytosol]. deoxyinosine transport in via proton symport, periplasmatic, no gene assigned.
- Deleobuvir Glucuronide [extracellular space] ⇌ Deleobuvir Glucuronide [periplasm]. Deleobuvir Glucuronide diffusion extracellular to periplasm, no gene assigned.
- Deleobuvir Glucuronide [periplasm] + H+ [periplasm] → Deleobuvir Glucuronide [cytosol] + H+ [cytosol]. Glucuronate transport in via proton symport Deleobuvir Glucuronide, periplasmatic, no gene assigned.
- Deleobuvir [cytosol] → Deleobuvir [periplasm]. beta-glucuronidase reaction product export Deleobuvir, periplasmatic, no gene assigned.
- Deleobuvir [extracellular space] ⇌ Deleobuvir [periplasm]. Deleobuvir diffusion extracellular to periplasm, no gene assigned.
- Dimethylamine [extracellular space] ⇌ Dimethylamine [periplasm]. Dimethylamine diffusion extracellular to periplasm, no gene assigned.
- Dimethylamine [periplasm] + H+ [periplasm] ⇌ Dimethylamine [cytosol] + H+ [cytosol]. Dimethylamine transport via proton symport, reversible, periplasmatic, no gene assigned.
- Dimethyl sulfoxide [extracellular space] ⇌ Dimethyl sulfoxide [periplasm]. Dimethyl sulfoxide diffusion extracellular to periplasm, no gene assigned.
- Dimethyl sulfide [extracellular space] ⇌ Dimethyl sulfide [periplasm]. Dimethyl sulfide diffusion extracellular to periplasm, no gene assigned.
- 5-O-Desmethyl Donepezil [cytosol] → 5-O-Desmethyl Donepezil [periplasm]. beta-glucuronidase reaction product export 5-O-Desmethyl Donepezil, periplasmatic, no gene assigned.
- 5-O-Desmethyl Donepezil [extracellular space] ⇌ 5-O-Desmethyl Donepezil [periplasm]. 5-O-Desmethyl Donepezil diffusion extracellular to periplasm, no gene assigned.
- 6-O-Desmethyldonepezil [cytosol] → 6-O-Desmethyldonepezil [periplasm]. beta-glucuronidase reaction product export 6-O-Desmethyldonepezil, periplasmatic, no gene assigned.
- 6-O-Desmethyldonepezil [extracellular space] ⇌ 6-O-Desmethyldonepezil [periplasm]. 6-O-Desmethyldonepezil diffusion extracellular to periplasm, no gene assigned.
- Donepezil Metabolite M11 [extracellular space] ⇌ Donepezil Metabolite M11 [periplasm]. Donepezil Metabolite M11 diffusion extracellular to periplasm, no gene assigned.
- Donepezil Metabolite M11 [periplasm] + H+ [periplasm] → Donepezil Metabolite M11 [cytosol] + H+ [cytosol]. Glucuronate transport in via proton symport Donepezil Metabolite M11, periplasmatic, no gene assigned.
- Donepezil Metabolite M12 [extracellular space] ⇌ Donepezil Metabolite M12 [periplasm]. Donepezil Metabolite M12 diffusion extracellular to periplasm, no gene assigned.
- Donepezil Metabolite M12 [periplasm] + H+ [periplasm] → Donepezil Metabolite M12 [cytosol] + H+ [cytosol]. Glucuronate transport in via proton symport Donepezil Metabolite M12, periplasmatic, no gene assigned.
- Donepezil Metabolite M13 [extracellular space] ⇌ Donepezil Metabolite M13 [periplasm]. Donepezil Metabolite M13 diffusion extracellular to periplasm, no gene assigned.
- Donepezil Metabolite M13 [periplasm] + H+ [periplasm] → Donepezil Metabolite M13 [cytosol] + H+ [cytosol]. Glucuronate transport in via proton symport Donepezil Metabolite M13, periplasmatic, no gene assigned.
- Donepezil Metabolite M14 [extracellular space] ⇌ Donepezil Metabolite M14 [periplasm]. Donepezil Metabolite M14 diffusion extracellular to periplasm, no gene assigned.
- Donepezil Metabolite M14 [periplasm] + H+ [periplasm] → Donepezil Metabolite M14 [cytosol] + H+ [cytosol]. Glucuronate transport in via proton symport Donepezil Metabolite M14, periplasmatic, no gene assigned.
- Donepezil Metabolite M9 [cytosol] → Donepezil Metabolite M9 [periplasm]. beta-glucuronidase reaction product export Donepezil Metabolite M9, periplasmatic, no gene assigned.
- Donepezil Metabolite M9 [extracellular space] ⇌ Donepezil Metabolite M9 [periplasm]. Donepezil Metabolite M9 diffusion extracellular to periplasm, no gene assigned.
- Etravarine Dihydroxylated Glucuronide [extracellular space] ⇌ Etravarine Dihydroxylated Glucuronide [periplasm]. Etravarine Dihydroxylated Glucuronide diffusion extracellular to periplasm, no gene assigned.
- Etravarine Dihydroxylated Glucuronide [periplasm] + H+ [periplasm] → Etravarine Dihydroxylated Glucuronide [cytosol] + H+ [cytosol]. Glucuronate transport in via proton symport Etravarine Dihydroxylated Glucuronide, periplasmatic, no gene assigned.
- Etravarine Dihydroxylated (M4, M5, M6) [cytosol] → Etravarine Dihydroxylated (M4, M5, M6) [periplasm]. beta-glucuronidase reaction product export Etravarine Dihydroxylated (M4  M5  M6), periplasmatic, no gene assigned.
- Etravarine Dihydroxylated (M4, M5, M6) [extracellular space] ⇌ Etravarine Dihydroxylated (M4, M5, M6) [periplasm]. Etravarine Dihydroxylated (M4, M5, M6) diffusion extracellular to periplasm, no gene assigned.
- Dihydroxyvoriconazole Glucuronide [extracellular space] ⇌ Dihydroxyvoriconazole Glucuronide [periplasm]. Dihydroxyvoriconazole Glucuronide diffusion extracellular to periplasm, no gene assigned.
- Dihydroxyvoriconazole Glucuronide [periplasm] + H+ [periplasm] → Dihydroxyvoriconazole Glucuronide [cytosol] + H+ [cytosol]. Glucuronate transport in via proton symport Dihydroxyvoriconazole Glucuronide, periplasmatic, no gene assigned.
- Dihydroxyvoriconazole [cytosol] → Dihydroxyvoriconazole [periplasm]. beta-glucuronidase reaction product export Dihydroxyvoriconazole, periplasmatic, no gene assigned.
- Dihydroxyvoriconazole [extracellular space] ⇌ Dihydroxyvoriconazole [periplasm]. Dihydroxyvoriconazole diffusion extracellular to periplasm, no gene assigned.
- 2-deoxy-D-ribose [extracellular space] ⇌ 2-deoxy-D-ribose [periplasm]. 2-deoxy-D-ribose diffusion extracellular to periplasm, no gene assigned.
- ATP [cytosol] + 2-deoxy-D-ribose [periplasm] + H2O [cytosol] → ADP [cytosol] + 2-deoxy-D-ribose [cytosol] + H+ [cytosol] + phosphate [cytosol]. Deoxyribose transport via ABC system, periplasmatic, no gene assigned.
- Deoxyuridine [extracellular space] ⇌ Deoxyuridine [periplasm]. Deoxyuridine diffusion extracellular to periplasm, no gene assigned.
- Deoxyuridine [periplasm] + H+ [periplasm] → Deoxyuridine [cytosol] + H+ [cytosol]. deoxyuridine transport in via proton symport, periplasmatic, no gene assigned.
- Dextrorphan O-Glucuronide [extracellular space] ⇌ Dextrorphan O-Glucuronide [periplasm]. Dextrorphan O-Glucuronide diffusion extracellular to periplasm, no gene assigned.
- Dextrorphan O-Glucuronide [periplasm] + H+ [periplasm] → Dextrorphan O-Glucuronide [cytosol] + H+ [cytosol]. Glucuronate transport in via proton symport Dextrorphan O-Glucuronide, periplasmatic, no gene assigned.
- Dextrorphan [cytosol] → Dextrorphan [periplasm]. beta-glucuronidase reaction product export Dextrorphan, periplasmatic, no gene assigned.
- Dextrorphan [extracellular space] ⇌ Dextrorphan [periplasm]. Dextrorphan diffusion extracellular to periplasm, no gene assigned.
- Efavirenz Glucuronide [extracellular space] ⇌ Efavirenz Glucuronide [periplasm]. Efavirenz Glucuronide diffusion extracellular to periplasm, no gene assigned.
- Efavirenz Glucuronide [periplasm] + H+ [periplasm] → Efavirenz Glucuronide [cytosol] + H+ [cytosol]. Glucuronate transport in via proton symport Efavirenz Glucuronide, periplasmatic, no gene assigned.
- Efavirenz [cytosol] → Efavirenz [periplasm]. beta-glucuronidase reaction product export Efavirenz, periplasmatic, no gene assigned.
- Efavirenz [extracellular space] ⇌ Efavirenz [periplasm]. Efavirenz diffusion extracellular to periplasm, no gene assigned.
- Eltrombopag Glucuronide (M2) [extracellular space] ⇌ Eltrombopag Glucuronide (M2) [periplasm]. Eltrombopag Glucuronide (M2) diffusion extracellular to periplasm, no gene assigned.
- Eltrombopag Glucuronide (M2) [periplasm] + H+ [periplasm] → Eltrombopag Glucuronide (M2) [cytosol] + H+ [cytosol]. Glucuronate transport in via proton symport Eltrombopag Glucuronide (M2), periplasmatic, no gene assigned.
- Eltrombopag M3 (Glucuronide Conjugate) [extracellular space] ⇌ Eltrombopag M3 (Glucuronide Conjugate) [periplasm]. Eltrombopag M3 (Glucuronide Conjugate) diffusion extracellular to periplasm, no gene assigned.
- Eltrombopag M3 (Glucuronide Conjugate) [periplasm] + H+ [periplasm] → Eltrombopag M3 (Glucuronide Conjugate) [cytosol] + H+ [cytosol]. Glucuronate transport in via proton symport Eltrombopag M3 (Glucuronide Conjugate), periplasmatic, no gene assigned.
- Eltrombopag M4 (Glucuronide Conjugate) [extracellular space] ⇌ Eltrombopag M4 (Glucuronide Conjugate) [periplasm]. Eltrombopag M4 (Glucuronide Conjugate) diffusion extracellular to periplasm, no gene assigned.
- Eltrombopag M4 (Glucuronide Conjugate) [periplasm] + H+ [periplasm] → Eltrombopag M4 (Glucuronide Conjugate) [cytosol] + H+ [cytosol]. Glucuronate transport in via proton symport Eltrombopag M4 (Glucuronide Conjugate), periplasmatic, no gene assigned.
- Eltrombopag [cytosol] → Eltrombopag [periplasm]. beta-glucuronidase reaction product export Eltrombopag, periplasmatic, no gene assigned.
- Eltrombopag [extracellular space] ⇌ Eltrombopag [periplasm]. Eltrombopag diffusion extracellular to periplasm, no gene assigned.
- 17beta-estradiol 3-glucosiduronic acid [extracellular space] ⇌ 17beta-estradiol 3-glucosiduronic acid [periplasm]. 17beta-estradiol 3-glucosiduronic acid diffusion extracellular to periplasm, no gene assigned.
- 17beta-estradiol 3-glucosiduronic acid [periplasm] + H+ [periplasm] → 17beta-estradiol 3-glucosiduronic acid [cytosol] + H+ [cytosol]. Glucuronate transport in via proton symport estradiol-17-glucuronide, periplasmatic, no gene assigned.
- Estradiol c [cytosol] → Estradiol c [periplasm]. beta-glucuronidase reaction product export estradiol, periplasmatic, no gene assigned.
- Estradiol c [extracellular space] ⇌ Estradiol c [periplasm]. estradiol diffusion extracellular to periplasm, no gene assigned.
- 16-Glucuronide-estriol [extracellular space] ⇌ 16-Glucuronide-estriol [periplasm]. 16-Glucuronide-estriol diffusion extracellular to periplasm, no gene assigned.
- 16-Glucuronide-estriol [periplasm] + H+ [periplasm] → 16-Glucuronide-estriol [cytosol] + H+ [cytosol]. Glucuronate transport in via proton symport estriol-16-glucuronide, periplasmatic, no gene assigned.
- Estriol c [cytosol] → Estriol c [periplasm]. beta-glucuronidase reaction product export estriol, periplasmatic, no gene assigned.
- Estriol c [extracellular space] ⇌ Estriol c [periplasm]. estriol diffusion extracellular to periplasm, no gene assigned.
- estrone 3-glucosiduronic acid [extracellular space] ⇌ estrone 3-glucosiduronic acid [periplasm]. estrone 3-glucosiduronic acid diffusion extracellular to periplasm, no gene assigned.
- estrone 3-glucosiduronic acid [periplasm] + H+ [periplasm] → estrone 3-glucosiduronic acid [cytosol] + H+ [cytosol]. Glucuronate transport in via proton symport Estrone-3-glucuronide, periplasmatic, no gene assigned.
- Estrone cytosol [extracellular space] ⇌ Estrone cytosol [periplasm]. estrone diffusion extracellular to periplasm, no gene assigned.
- Estrone cytosol [cytosol] → Estrone cytosol [periplasm]. beta-glucuronidase reaction product export estrone, periplasmatic, no gene assigned.
- Ethanolamine [extracellular space] ⇌ Ethanolamine [periplasm]. etha[c] diffusion extracellular to periplasm, no gene assigned.
- Ethanolamine [periplasm] + H+ [periplasm] → Ethanolamine [cytosol] + H+ [cytosol]. Ethanolamine transport in via proton symport, periplasmatic, no gene assigned.
- ethanesulfonate [extracellular space] ⇌ ethanesulfonate [periplasm]. ethanesulfonate diffusion extracellular to periplasm, no gene assigned.
- ATP [cytosol] + ethanesulfonate [periplasm] + H2O [cytosol] → ADP [cytosol] + ethanesulfonate [cytosol] + H+ [cytosol] + phosphate [cytosol]. ethanesulfonate transport via ABC system, periplasmatic, no gene assigned.
- Ethanol [extracellular space] ⇌ Ethanol [periplasm]. ethanol diffusion extracellular to periplasm, no gene assigned.
- Ethanol [periplasm] + H+ [periplasm] ⇌ Ethanol [cytosol] + H+ [cytosol]. ethanol reversible transport via proton symport, periplasmatic, no gene assigned.
- Ezetimibe Glucuronide [extracellular space] ⇌ Ezetimibe Glucuronide [periplasm]. Ezetimibe Glucuronide diffusion extracellular to periplasm, no gene assigned.
- Ezetimibe Glucuronide [periplasm] + H+ [periplasm] → Ezetimibe Glucuronide [cytosol] + H+ [cytosol]. Glucuronate transport in via proton symport Ezetimibe Glucuronide, periplasmatic, no gene assigned.
- Ezetimibe [cytosol] → Ezetimibe [periplasm]. beta-glucuronidase reaction product export Ezetimibe, periplasmatic, no gene assigned.
- Ezetimibe [extracellular space] ⇌ Ezetimibe [periplasm]. Ezetimibe diffusion extracellular to periplasm, no gene assigned.
- formaldehyde [extracellular space] ⇌ formaldehyde [periplasm]. formaldehyde diffusion extracellular to periplasm, no gene assigned.
- formaldehyde [periplasm] ⇌ formaldehyde [cytosol]. Free Diffusion, periplasmatic, no gene assigned.
- 5-Fluorocytosine [extracellular space] ⇌ 5-Fluorocytosine [periplasm]. 5-Fluorocytosine diffusion extracellular to periplasm, no gene assigned.
- 5-Fluorocytosine [periplasm] ⇌ 5-Fluorocytosine [cytosol]. 5-fluorocytosine transport via Faciliated Diffusion, periplasmatic, no gene assigned.
- Fe2+ [extracellular space] ⇌ Fe2+ [periplasm]. Fe2+ diffusion extracellular to periplasm, no gene assigned.
- ATP [cytosol] + Fe2+ [periplasm] + H2O [cytosol] → ADP [cytosol] + Fe2+ [cytosol] + H+ [cytosol] + phosphate [cytosol]. iron (II) transport via ABC system, periplasmatic, no gene assigned.
- Fe3+ [extracellular space] ⇌ Fe3+ [periplasm]. Fe3+ diffusion extracellular to periplasm, no gene assigned.
- ATP [cytosol] + Fe3+ [periplasm] + H2O [cytosol] → ADP [cytosol] + Fe3+ [cytosol] + H+ [cytosol] + phosphate [cytosol]. iron (III) transport via ABC system, periplasmatic (EC 3.6.3.30), no gene assigned.
- Fe3+ [periplasm] → Fe3+ [cytosol]. iron III transport, periplasmatic, no gene assigned.
- Ferrichrome [extracellular space] ⇌ Ferrichrome [periplasm]. Ferrichrome diffusion extracellular to periplasm, no gene assigned.
- ATP [cytosol] + Ferrichrome [periplasm] + H2O [cytosol] → ADP [cytosol] + Ferrichrome [cytosol] + H+ [cytosol] + phosphate [cytosol]. Ferrichrome transport via ABC module, periplasmatic (EC 3.6.3.34), no gene assigned.
- Folate [cytosol] → Folate [periplasm]. Folate secretion, periplasmatic, no gene assigned.
- Folate [extracellular space] ⇌ Folate [periplasm]. Folate diffusion extracellular to periplasm, no gene assigned.
- Formate [extracellular space] ⇌ Formate [periplasm]. Formate diffusion extracellular to periplasm, no gene assigned.
- Formate [periplasm] + H+ [periplasm] ⇌ Formate [cytosol] + H+ [cytosol]. formate transport in via proton symport, periplasmatic, no gene assigned.
- D-Fructuronate [extracellular space] ⇌ D-Fructuronate [periplasm]. D-Fructuronate diffusion extracellular to periplasm, no gene assigned.
- D-Fructuronate [periplasm] + H+ [periplasm] ⇌ D-Fructuronate [cytosol] + H+ [cytosol]. D-fructuronate transport via proton symport, reversible, periplasmatic, no gene assigned.
- D-Fructose [extracellular space] ⇌ D-Fructose [periplasm]. D-Fructose diffusion extracellular to periplasm, no gene assigned.
- D-Fructose [periplasm] + Phosphoenolpyruvate [cytosol] → D-Fructose 1-phosphate [cytosol] + Pyruvate [cytosol]. D-fructose transport via PEP:Pyr PTS, periplasmatic, no gene assigned.
- L-Fucose 1-phosphate [extracellular space] ⇌ L-Fucose 1-phosphate [periplasm]. L-Fucose 1-phosphate diffusion extracellular to periplasm, no gene assigned.
- L-Fucose 1-phosphate [periplasm] + 2 phosphate [cytosol] ⇌ L-Fucose 1-phosphate [cytosol] + 2 phosphate [periplasm]. Fucose 1-phosphate transport via phosphate antiport, periplasmatic, no gene assigned.
- Fumarate [extracellular space] ⇌ Fumarate [periplasm]. Fumarate diffusion extracellular to periplasm, no gene assigned.
- Fumarate [periplasm] + 2 H+ [periplasm] → Fumarate [cytosol] + 2 H+ [cytosol]. Fumarate transport via proton symport (2 H), periplasmatic, no gene assigned.
- Fumarate [cytosol] ⇌ Fumarate [periplasm]. Fumarate transport via diffusion, periplasmatic, no gene assigned.
- Fumarate [periplasm] + H+ [periplasm] → Fumarate [cytosol] + H+ [cytosol]. fumarate irreversible transport via symport, periplasmatic, no gene assigned.
- fluvstatin-glucuronide [extracellular space] ⇌ fluvstatin-glucuronide [periplasm]. fluvstatin-glucuronide diffusion extracellular to periplasm, no gene assigned.
- fluvstatin-glucuronide [periplasm] + H+ [periplasm] → fluvstatin-glucuronide [cytosol] + H+ [cytosol]. Glucuronate transport in via proton symport fluvstatin-glucuronide, periplasmatic, no gene assigned.
- des-isopropyl-dihydro-fluvastatin-tetranor-glucuronide [extracellular space] ⇌ des-isopropyl-dihydro-fluvastatin-tetranor-glucuronide [periplasm]. des-isopropyl-dihydro-fluvastatin-tetranor-glucuronide diffusion extracellular to periplasm, no gene assigned.
- des-isopropyl-dihydro-fluvastatin-tetranor-glucuronide [periplasm] + H+ [periplasm] → des-isopropyl-dihydro-fluvastatin-tetranor-glucuronide [cytosol] + H+ [cytosol]. Glucuronate transport in via proton symport des-isopropyl-dihydro-fluvastatin-tetranor-glucuronide, periplasmatic, no gene assigned.
- des-isopropyl-dihydro-fluvastatin-tetranor [cytosol] → des-isopropyl-dihydro-fluvastatin-tetranor [periplasm]. beta-glucuronidase reaction product export des-isopropyl-dihydro-fluvastatin-tetranor, periplasmatic, no gene assigned.
- des-isopropyl-dihydro-fluvastatin-tetranor [extracellular space] ⇌ des-isopropyl-dihydro-fluvastatin-tetranor [periplasm]. des-isopropyl-dihydro-fluvastatin-tetranor diffusion extracellular to periplasm, no gene assigned.
- fluvastatin [cytosol] → fluvastatin [periplasm]. beta-glucuronidase reaction product export fluvastatin, periplasmatic, no gene assigned.
- fluvastatin [extracellular space] ⇌ fluvastatin [periplasm]. fluvastatin diffusion extracellular to periplasm, no gene assigned.
- D-Glucose 6-phosphate [extracellular space] ⇌ D-Glucose 6-phosphate [periplasm]. D-Glucose 6-phosphate diffusion extracellular to periplasm, no gene assigned.
- D-Glucose 6-phosphate [periplasm] + 2 phosphate [cytosol] → D-Glucose 6-phosphate [cytosol] + 2 phosphate [periplasm]. Glucose-6-phosphate transport via phosphate antiport, periplasmatic, no gene assigned.
- D-Galactonate [extracellular space] ⇌ D-Galactonate [periplasm]. D-Galactonate diffusion extracellular to periplasm, no gene assigned.
- D-Galactonate [periplasm] + H+ [periplasm] ⇌ D-Galactonate [cytosol] + H+ [cytosol]. D-galactonate transport via proton symport, reversible, periplasmatic, no gene assigned.
- D-Galactarate [extracellular space] ⇌ D-Galactarate [periplasm]. D-Galactarate diffusion extracellular to periplasm, no gene assigned.
- D-Galactarate [periplasm] + H+ [periplasm] ⇌ D-Galactarate [cytosol] + H+ [cytosol]. galactarate transport in via proton symport, periplasmatic, no gene assigned.
- galactitol [extracellular space] ⇌ galactitol [periplasm]. galactitol diffusion extracellular to periplasm, no gene assigned.
- galactitol [periplasm] + Phosphoenolpyruvate [cytosol] → Galactitol 1-phosphate [cytosol] + Pyruvate [cytosol]. Galactitol transport via PEP:Pyr PTS, periplasmatic, no gene assigned.
- D-Galacturonate [cytosol] + H+ [cytosol] ⇌ D-Galacturonate [periplasm] + H+ [periplasm]. galacturonate transport in via proton symport, periplasmatic, no gene assigned.
- D-Galacturonate [extracellular space] ⇌ D-Galacturonate [periplasm]. D-Galacturonate diffusion extracellular to periplasm, no gene assigned.
- D-Galactose [extracellular space] ⇌ D-Galactose [periplasm]. D-Galactose diffusion extracellular to periplasm, no gene assigned.
- ATP [cytosol] + D-Galactose [periplasm] + H2O [cytosol] → ADP [cytosol] + D-Galactose [cytosol] + H+ [cytosol] + phosphate [cytosol]. D-galactose transport via ABC system, periplasmatic (EC 3.6.3.17), no gene assigned.
- D-Galactose [periplasm] ⇌ D-Galactose [cytosol]. Galactose Transport (Uniport), periplasmatic, no gene assigned.
- D-Galactose [periplasm] + 2 H+ [periplasm] → D-Galactose [cytosol] + 2 H+ [cytosol]. D-Galactose Transport via Proton Symport, periplasmatic, no gene assigned.
- D-Glucosamine [extracellular space] ⇌ D-Glucosamine [periplasm]. D-Glucosamine diffusion extracellular to periplasm, no gene assigned.
- D-Glucosamine [periplasm] + Phosphoenolpyruvate [cytosol] → D-Glucosamine 6-phosphate [cytosol] + Pyruvate [cytosol]. D-glucosamine transport via PEP:Pyr PTS, periplasmatic, no gene assigned.
- gamma-butyrobetaine [cytosol] → gamma-butyrobetaine [periplasm]. gamma-butyrobetaine transport, periplasmatic, no gene assigned.
- glycocholate [extracellular space] ⇌ glycocholate [periplasm]. Glycocholate diffusion extracellular to periplasm, no gene assigned.
- glucuronide-conjugate of 3-methoxy-acetaminophen [extracellular space] ⇌ glucuronide-conjugate of 3-methoxy-acetaminophen [periplasm]. glucuronide-conjugate of 3-methoxy-acetaminophen diffusion extracellular to periplasm, no gene assigned.
- glucuronide-conjugate of 3-methoxy-acetaminophen [periplasm] + H+ [periplasm] → glucuronide-conjugate of 3-methoxy-acetaminophen [cytosol] + H+ [cytosol]. Glucuronate transport in via proton symport glucuronide-conjugate of 3-methoxy-acetaminophen, periplasmatic, no gene assigned.
- D-gluconate [extracellular space] ⇌ D-gluconate [periplasm]. D-gluconate diffusion extracellular to periplasm, no gene assigned.
- D-gluconate [periplasm] + H+ [periplasm] ⇌ D-gluconate [cytosol] + H+ [cytosol]. D-gluconate transport via proton symport, reversible, periplasmatic, no gene assigned.
- D-glucarate(2-) [extracellular space] ⇌ D-glucarate(2-) [periplasm]. D-glucarate(2-) diffusion extracellular to periplasm, no gene assigned.
- D-glucarate(2-) [periplasm] + H+ [periplasm] ⇌ D-glucarate(2-) [cytosol] + H+ [cytosol]. glucarate transport in via proton symport, periplasmatic, no gene assigned.
- D-glucuronate [extracellular space] ⇌ D-glucuronate [periplasm]. D-glucuronate diffusion extracellular to periplasm, no gene assigned.
- D-glucuronate [periplasm] + H+ [periplasm] ⇌ D-glucuronate [cytosol] + H+ [cytosol]. glucuronate transport in via proton symport, periplasmatic, no gene assigned.
- D-glucose [extracellular space] ⇌ D-glucose [periplasm]. D-glucose diffusion extracellular to periplasm, no gene assigned.
- ATP [cytosol] + D-glucose [periplasm] + H2O [cytosol] → ADP [cytosol] + D-glucose [cytosol] + H+ [cytosol] + phosphate [cytosol]. D-glucose transport via ABC system, periplasmatic (EC 3.6.3.17), no gene assigned.
- D-glucose [periplasm] + Phosphoenolpyruvate [cytosol] → D-Glucose 6-phosphate [cytosol] + Pyruvate [cytosol]. D-glucose transport via PEP:Pyr PTS, periplasmatic, no gene assigned.
- L-glutamine [extracellular space] ⇌ L-glutamine [periplasm]. L-glutamine diffusion extracellular to periplasm, no gene assigned.
- ATP [cytosol] + L-glutamine [periplasm] + H2O [cytosol] → ADP [cytosol] + L-glutamine [cytosol] + H+ [cytosol] + phosphate [cytosol]. L-glutamine transport via ABC system, periplasmatic (EC 3.6.3.21), no gene assigned.
- L-glutamine [periplasm] + H+ [periplasm] ⇌ L-glutamine [cytosol] + H+ [cytosol]. L-glutamine reversible transport via proton symport, periplasmatic, no gene assigned.
- Galantamine Glucuronide [extracellular space] ⇌ Galantamine Glucuronide [periplasm]. Galantamine Glucuronide diffusion extracellular to periplasm, no gene assigned.
- Galantamine Glucuronide [periplasm] + H+ [periplasm] → Galantamine Glucuronide [cytosol] + H+ [cytosol]. Glucuronate transport in via proton symport Galantamine Glucuronide, periplasmatic, no gene assigned.
- Galantamine [cytosol] → Galantamine [periplasm]. beta-glucuronidase reaction product export Galantamine, periplasmatic, no gene assigned.
- Galantamine [extracellular space] ⇌ Galantamine [periplasm]. Galantamine diffusion extracellular to periplasm, no gene assigned.
- L-glutamate [extracellular space] ⇌ L-glutamate [periplasm]. L-glutamate diffusion extracellular to periplasm, no gene assigned.
- ATP [cytosol] + L-glutamate [periplasm] + H2O [cytosol] → ADP [cytosol] + L-glutamate [cytosol] + H+ [cytosol] + phosphate [cytosol]. L-glutamate transport via ABC system, periplasmatic (EC 3.6.3.21), no gene assigned.
- L-glutamate [periplasm] + H+ [periplasm] → L-glutamate [cytosol] + H+ [cytosol]. L-glutamate transport in via proton symport, periplasmatic, no gene assigned.
- L-glutamate [periplasm] + Sodium [periplasm] → L-glutamate [cytosol] + Sodium [cytosol]. Major Facilitator (Mfs) Tcdb:2.A.18.6.3, periplasmatic, no gene assigned.
- Glycyl-L-asparagine [extracellular space] ⇌ Glycyl-L-asparagine [periplasm]. Glycyl-L-asparagine diffusion extracellular to periplasm, no gene assigned.
- ATP [cytosol] + Glycyl-L-asparagine [periplasm] + H2O [cytosol] → ADP [cytosol] + Glycyl-L-asparagine [cytosol] + H+ [cytosol] + phosphate [cytosol]. Glycyl-L-asparagine transport via ABC system, periplasmatic, no gene assigned.
- Glycyl-L-aspartate [extracellular space] ⇌ Glycyl-L-aspartate [periplasm]. Glycyl-L-aspartate diffusion extracellular to periplasm, no gene assigned.
- ATP [cytosol] + Glycyl-L-aspartate [periplasm] + H2O [cytosol] → ADP [cytosol] + Glycyl-L-aspartate [cytosol] + H+ [cytosol] + phosphate [cytosol]. Glycyl-L-aspartate transport via ABC system, periplasmatic, no gene assigned.